One subsystem of KBase model GCF_000092645.1, a genome-scale metabolic model of Thermobispora bispora DSM 43833: 7 reactions and 12 genes.
The model file names no subsystems; reactions are grouped by the subsystem or pathway that their identifiers have in BiGG, VMH, KEGG or MetaCyc, so a group may be only a fragment of its pathway.

1. isocitrate glyoxylate-lyase (succinate-forming), EC 4.1.3.1
   Isocitrate ⇌ Succinate + Glyoxalate  (cytosol)
   Genes: TBIS_RS09245

2. aldehyde dehydrogenase (glyoxylate, NAD)
   H2O + NAD + Glyoxalate ⇌ NADH + 2 H+ + Oxalate  (cytosol)
   Genes: TBIS_RS01840 and TBIS_RS01835 and TBIS_RS12550 and TBIS_RS08665 and TBIS_RS03130 and TBIS_RS05195

3. hydrogen-peroxide:hydrogen-peroxide oxidoreductase, EC 1.11.1.21, 1.11.1.6
   2 H2O2 → 2 H2O + O2  (cytosol)
   Genes: TBIS_RS01195

4. 10-Formyltetrahydrofolate amidohydrolase, EC 3.5.1.10
   H2O + 10-Formyltetrahydrofolate → Formate + H+ + Tetrahydrofolate  (cytosol)
   Genes: TBIS_RS12605

5. Formate:NAD+ oxidoreductase, EC 1.17.1.9, 1.2.1.2
   NAD + Formate → NADH + CO2  (cytosol)
   Genes: TBIS_RS16535

6. glycolaldehyde:NAD+ oxidoreductase, EC 1.2.1.21
   H2O + NAD + Glycolaldehyde → NADH + 2 H+ + Glycolate  (cytosol)

7. Glycolate:oxygen 2-oxidoreductase, EC 1.1.3.15
   O2 + Glycolate → H2O2 + Glyoxalate  (cytosol)
   Genes: TBIS_RS10665 and TBIS_RS05695

Subsystem: Glyoxylate and dicarboxylate metabolism